Cofactor and Prosthetic Group Biosynthesis in Streptococcus dysgalactiae subsp. equisimilis AC-2713
Subsystem of KBase model GCF_000317855.1, a genome-scale metabolic model of Streptococcus dysgalactiae subsp. equisimilis AC-2713. It holds 4 reactions and 2 genes.
The model file names no subsystems; reactions are grouped by the subsystem or pathway that their identifiers have in BiGG, VMH, KEGG or MetaCyc, so a group may be only a fragment of its pathway.

1. Biotin synthase (rxn08180_c0), EC 2.8.1.6
   S-Adenosyl-L-methionine + S + Dethiobiotin => L-Methionine + H+ + BIOT + 5'-Deoxyadenosine  (cytosol)
   Genes: SDSE_RS12495

2. thiazole phosphate synthesis (rxn09310_c0)
   ATP + L-Tyrosine + L-Cysteine + 1-deoxy-D-xylulose5-phosphate => H2O + CO2 + PPi + AMP + L-Alanine + 2 H+ + 4-Methyl-5--2-phosphoethyl-thiazole + 4-Hydroxy-benzylalcohol  (cytosol)
   Genes: SDSE_RS14940

3. 4-amino-2-methyl-5-phosphomethylpyrimidine synthetase (rxn08131_c0)
   H2O + NAD + AIR => NADH + 2 Formate + 4 H+ + 4-Amino-5-phosphomethyl-2-methylpyrimidine  (cytosol)

4. protoporphyrinogen oxidase (anaerobic) (rxn09180_c0), EC 1.3.3.4
   3 Fumarate + ProtoporphyrinogenIX => 3 Succinate + Protoporphyrin  (cytosol)